# Peroxisome - Brucella suis bv. 1
KEGG pathway bsf04146
Organism: Brucella suis bv. 1 (Prokaryotes > Bacteria > Alphaproteobacteria > Brucella)
Projected from a reference pathway through KEGG orthologs, so not all of it need apply to this organism.
Class: Cellular Processes > Transport and catabolism

Peroxisomes are essential organelles that play a key role in redox signalling and lipid homeostasis. They contribute to many crucial metabolic processes such as fatty acid oxidation, biosynthesis of ether lipids and free radical detoxification. The biogenesis of peroxisomes starts with the early peroxins PEX3, PEX16 and PEX19 and proceeds via several steps. The import of membrane proteins into peroxisomes needs PEX19 for recognition, targeting and insertion via docking at PEX3. Matrix proteins in the cytosol are recognized by peroxisomal targeting signals (PTS) and transported to the docking complex at the peroxisomal membrane. Peroxisomes' deficiencies lead to severe and often fatal inherited peroxisomal disorders (PD). PDs are usually classified in two groups. The first group is disorders of peroxisome biogenesis which include Zellweger syndrome, and the second group is single peroxisomal enzyme deficiencies.

## Genes
* fadD (BSS2_I0285): acyl-CoA synthetase [K01897; EC 6.2.1.3]
* BSS2_I0035: peroxisomal NADH pyrophosphatase NUDT12 [K03426; EC 3.6.1.22]
* BSS2_I1167: isocitrate dehydrogenase [K00031; EC 1.1.1.42]
* katA (BSS2_II0338): catalase [K03781; EC 1.11.1.6]
* sodC (BSS2_II0668): sodC [K04565; EC 1.15.1.1]
* BSS2_I0550: Fe/Mn family superoxide dismutase [K04564; EC 1.15.1.1]
